One subsystem of AGORA2 Arcobacter butzleri 7h1h, a genome-scale metabolic model of Arcobacter butzleri 7h1h, version 2.01: 45 reactions and 32 genes.

reaction | equation | compartment | EC | gene rule | PMID
Adenylate Kinase | AMP + ATP <=> 2 ADP | cytosol | 2.7.4.3 | (WP_004510847.1 or A7H1H_RS03755 or A7H1H_RS03750 or WP_012012522.1) or WP_052160518.1 | -
Adenosine Kinase | Adenosine + ATP => ADP + AMP + proton | cytosol | 2.7.1.20, 2.7.1.74 | A7H1H_RS00700 or WP_004510185.1 | -
ADPribose Diphosphatase | ADPribose + Water => AMP + 2 proton + alpha-D-Ribose 5-phosphate | cytosol | 3.6.1.13 | A7H1H_RS03830 | -
Adenylosuccinate Synthase | L-aspartate + GTP + IMP => N6-(1,2-Dicarboxyethyl)-AMP + GDP + 2 proton + hydrogenphosphate | cytosol | 6.3.4.4 | A7H1H_RS00640 or WP_020847199.1 | -
3, 5-Bisphosphate Nucleotidase | Water + adenosine 3,5-bismonophosphate(4-) => AMP + hydrogenphosphate | cytosol | 3.1.3.7, 3.1.3.97 | - | -
Cytidylate Kinase (CMP) | ATP + CMP <=> ADP + CDP | cytosol | 2.7.4.14, 2.7.4.25 | - | -
Nucleoside-Diphosphate Kinase (ATP:CDP) | ATP + CDP <=> ADP + CTP | cytosol | 2.7.4.6 | A7H1H_RS01440 or WP_004510347.1 | -
ribonucleoside-triphosphate reductase (CTP) | CTP + Reduced thioredoxin => dCTP + Water + Oxidized thioredoxin | cytosol | 1.17.4.2 | A7H1H_RS06085 | -
Nucleoside-Diphosphate Kinase (ATP:dCDP) | ATP + dCDP <=> ADP + dCTP | cytosol | 2.7.4.6 | A7H1H_RS01440 or WP_004510347.1 | -
Ribonucleoside-Diphosphate Reductase (CDP) | CDP + Reduced thioredoxin => dCDP + Water + Oxidized thioredoxin | cytosol | 1.17.4.1 | A7H1H_RS00105 or A7H1H_RS00100 | -
Deoxyguanylate Kinase (dGMP:ATP) | ATP + dGMP <=> ADP + dGDP | cytosol | 2.7.4.12, 2.7.4.13, 2.7.4.8 | (WP_020847485.1 or A7H1H_RS02750) or (WP_020847485.1 or A7H1H_RS02750) | -
Nucleoside-Diphosphate Kinase (ATP:dGDP) | ATP + dGDP <=> ADP + dGTP | cytosol | 2.7.4.6 | A7H1H_RS01440 or WP_004510347.1 | -
Nucleoside triphosphate tripolyhydrolase | dGTP + Water => Deoxyguanosine + triphosphate(5-) | cytosol | 3.1.5.1 | WP_020847855.1 | -
adenylate kinase (Inorganic triphosphate) | AMP + triphosphate(5-) <=> ADP + Diphosphate | cytosol | 2.7.4.3 | A7H1H_RS03755 or WP_004510847.1 or A7H1H_RS03750 or WP_012012522.1 | -
Deoxyuridine Phosphorylase | Deoxyuridine + hydrogenphosphate <=> 2-Deoxy-D-ribose 1-phosphate + uracil | cytosol | 2.4.2.1, 2.4.2.2, 2.4.2.3, 2.4.2.4 | A7H1H_RS00285 | -
guanosine-5-triphosphate,3-diphosphate diphosphatase | Guanosine 3-diphosphate 5-triphosphate + Water => proton + hydrogenphosphate + Guanosine 3,5-bis(diphosphate) | cytosol | 3.6.1.40 | WP_020848361.1 | -
guanosine-3,5-bis(diphosphate) 3-diphosphatase | Water + Guanosine 3,5-bis(diphosphate) => GDP + Diphosphate | cytosol | 3.1.7.2 | A7H1H_RS03135 | -
IMP Dehydrogenase | Water + IMP + Nicotinamide adenine dinucleotide => proton + Nicotinamide adenine dinucleotide - reduced + Xanthosine 5-phosphate | cytosol | 1.1.1.205 | A7H1H_RS05050 or WP_004509212.1 | -
GMP Synthase | ATP + L-glutamine + Water + Xanthosine 5-phosphate => AMP + L-glutamate + GMP + 2 proton + Diphosphate | cytosol | 6.3.5.2 | - | -
Guanylate Kinase (GMP:ATP) | ATP + GMP <=> ADP + GDP | cytosol | 2.7.4.8 | (A7H1H_RS02750 or WP_020847485.1) or (WP_020847485.1 or A7H1H_RS02750) | -
guanylate kinase (GMPdATP) | dATP + GMP <=> dADP + GDP | cytosol | 2.7.4.8 | A7H1H_RS02750 or WP_020847485.1 | -
Nucleoside-Diphosphate Kinase (ATP:dADP) | ATP + dADP <=> ADP + dATP | cytosol | 2.7.4.6 | A7H1H_RS01440 or WP_004510347.1 | -
ATP:AMP Phosphotransferase Ec:2.7.4.11 | ATP + dAMP(2-) <=> ADP + dADP | cytosol | 2.7.4.11 | (A7H1H_RS03755 or WP_004510847.1 or WP_012012522.1 or A7H1H_RS03750) or WP_052160518.1 | -
Nucleoside-Diphosphate Kinase (ATP:GDP) | ATP + GDP <=> ADP + GTP | cytosol | 2.7.4.6 | A7H1H_RS01440 or WP_004510347.1 | -
Nucleoside-Diphosphate Kinase (ATP:DIDP) | ATP + dIDP <=> ADP + dITP(4-) | cytosol | 2.7.4.6 | WP_004510347.1 | -
Nucleoside-Diphosphate Kinase (ATP:UDP) | ATP + UDP <=> ADP + UTP | cytosol | 2.7.4.6 | A7H1H_RS01440 or WP_004510347.1 | -
CTP Synthase (NH3) | ATP + Ammonium + UTP => ADP + CTP + 2 proton + hydrogenphosphate | cytosol | 6.3.4.2 | A7H1H_RS10875 or (WP_012012952.1 or A7H1H_RS06265) | -
ribonucleoside-triphosphate reductase (UTP) | Reduced thioredoxin + UTP => dUTP + Water + Oxidized thioredoxin | cytosol | 1.17.4.2 | A7H1H_RS06085 | -
Nucleoside-Diphosphate Kinase (ATP:dUDP) | ATP + dUDP <=> ADP + dUTP | cytosol | 2.7.4.6 | A7H1H_RS01440 or WP_004510347.1 | -
Nucleoside-Diphosphate Kinase (ATP:IDP) | ATP + IDP(3-) <=> ADP + ITP(3-) | cytosol | 2.7.4.6 | A7H1H_RS01440 or WP_004510347.1 | -
ATP:nucleoside-phosphate phosphotransferase | ATP + Nucleoside phosphate <=> ADP + Nucleoside diphosphate | cytosol | - | A7H1H_RS02750 or WP_020847485.1 | -
Purine-Nucleoside Phosphorylase (Adenosine) | Adenosine + hydrogenphosphate <=> Adenine + alpha-D-Ribose 1-phosphate | cytosol | 2.4.2.1 | A7H1H_RS00285 | -
Purine-Nucleoside Phosphorylase (Xanthosine) | hydrogenphosphate + xanthosine <=> alpha-D-Ribose 1-phosphate + Xanthine | cytosol | 2.4.2.-, 2.4.2.1 | A7H1H_RS00285 | -
Ribonucleoside-Diphosphate Reductase (ADP) | ADP + Reduced thioredoxin => dADP + Water + Oxidized thioredoxin | cytosol | 1.17.4.1 | A7H1H_RS00105 or A7H1H_RS00100 | -
Ribonucleoside-Diphosphate Reductase (GDP) | GDP + Reduced thioredoxin => dGDP + Water + Oxidized thioredoxin | cytosol | 1.17.4.1 | A7H1H_RS00105 or A7H1H_RS00100 | -
Ribonucleoside-Diphosphate Reductase (UDP) | Reduced thioredoxin + UDP => dUDP + Water + Oxidized thioredoxin | cytosol | 1.17.4.1 | A7H1H_RS00105 or A7H1H_RS00100 | -
ATP:dUMP Phosphotransferase | ATP + dUMP <=> ADP + dUDP | cytosol | 3.2.1.18 | (WP_020847485.1 or A7H1H_RS02750) or WP_020847792.1 | -
ribonucleoside-triphosphate reductase (ATP) | ATP + Reduced thioredoxin => dATP + Water + Oxidized thioredoxin | cytosol | 1.17.4.2 | A7H1H_RS06085 | -
ribonucleoside-triphosphate reductase (GTP) | GTP + Reduced thioredoxin => dGTP + Water + Oxidized thioredoxin | cytosol | 1.17.4.2 | A7H1H_RS06085 | -
Sulfate Adenylyltransferase | ATP + proton + sulfate => 5-adenylyl sulfate(2-) + Diphosphate | cytosol | 2.7.7.4 | (WP_014469427.1 or A7H1H_RS10325) or A7H1H_RS10330 | -
Thymidylate Synthase | dUMP + 5,10-Methylenetetrahydrofolate => 7,8-Dihydrofolate + dTMP | cytosol | 2.1.1.45 | - | -
DTMP Kinase | ATP + dTMP => ADP + dTDP | cytosol | 2.7.4.12, 2.7.4.13, 2.7.4.9 | A7H1H_RS04755 or WP_020847792.1 | -
Nucleoside-Diphosphate Kinase (ATP:dTDP) | ATP + dTDP <=> ADP + dTTP | cytosol | 2.7.4.6 | A7H1H_RS01440 or WP_004510347.1 | -
UMP Kinase | ATP + UMP <=> ADP + UDP | cytosol | 2.7.4.14, 2.7.4.22, 2.7.4.4 | (WP_004510847.1 or A7H1H_RS03755 or A7H1H_RS03750 or WP_012012522.1) or (WP_020847485.1 or A7H1H_RS02750) | -
Guanosine Aminohydrolase | Guanosine + Water + proton <=> Ammonium + xanthosine | cytosol | 3.5.4.15 | A7H1H_RS00590 | -

Genes: WP_004510847.1, A7H1H_RS03755, A7H1H_RS03750, WP_012012522.1, WP_052160518.1, A7H1H_RS00700, WP_004510185.1, A7H1H_RS03830, A7H1H_RS00640, WP_020847199.1, A7H1H_RS10875, WP_012012952.1, A7H1H_RS06265, WP_020847485.1, A7H1H_RS02750, A7H1H_RS04755, WP_020847792.1, A7H1H_RS00285, WP_020848361.1, A7H1H_RS05050, WP_004509212.1, A7H1H_RS01440, WP_004510347.1, WP_020847855.1, A7H1H_RS03135, A7H1H_RS00105, A7H1H_RS00100, A7H1H_RS06085, WP_014469427.1, A7H1H_RS10325, A7H1H_RS10330, A7H1H_RS00590

Subsystem: Nucleotide interconversion